Transport, extracellular in endosymbiont of Bathymodiolus septemdierum str Myojin knoll Myojin Knoll
Subsystem of EMBL GEMs endosymbiont of Bathymodiolus septemdierum str Myojin knoll Myojin Knoll, a genome-scale metabolic model of endosymbiont of Bathymodiolus septemdierum str Myojin knoll Myojin Knoll. It holds 15 reactions and 5 genes.
The model file names no subsystems; reactions are grouped by the subsystem or pathway that their identifiers have in BiGG, VMH, KEGG or MetaCyc, so a group may be only a fragment of its pathway.

reaction | equation | compartment | EC | gene rule | PMID
Acetaldehyde reversible transport | Acetaldehyde [extracellular space] ⇌ Acetaldehyde [cytosol] | several | - | none (spontaneous) | -
Butyrate transport via proton symport, reversible | Butyrate (n-C4:0) [extracellular space] + H+ [extracellular space] ⇌ Butyrate (n-C4:0) [cytosol] + H+ [cytosol] | several | - | - | -
Benzoate transport (diffusion) | Benzoate [extracellular space] ⇌ Benzoate [cytosol] | several | - | none (spontaneous) | -
CO2 transporter via diffusion | CO2 [extracellular space] ⇌ CO2 [cytosol] | several | - | none (spontaneous) | -
H2O transport via diffusion | H2O [extracellular space] ⇌ H2O [cytosol] | several | - | none (spontaneous) | -
H2St | Hydrogen sulfide [extracellular space] ⇌ Hydrogen sulfide [cytosol] | several | - | none (spontaneous) | -
Potassium reversible transport  via proton symport | H+ [extracellular space] + Potassium [extracellular space] → H+ [cytosol] + Potassium [cytosol] | several | - | WP_066044825.1 | -
Methanol diffusion | Methanol [extracellular space] ⇌ Methanol [cytosol] | several | - | - | -
Sodium proton antiporter  HNA is 11 | Sodium [cytosol] + H+ [extracellular space] → H+ [cytosol] + Sodium [extracellular space] | several | - | WP_066044861.1 | -
Ammonia reversible transport | Ammonium [extracellular space] ⇌ Ammonium [cytosol] | several | - | WP_066043338.1 (can also be spontaneous) | -
O2 transport  diffusion | O2 [extracellular space] ⇌ O2 [cytosol] | several | - | none (spontaneous) | -
Phosphate reversible transport via symport | H+ [extracellular space] + Phosphate [extracellular space] ⇌ H+ [cytosol] + Phosphate [cytosol] | several | - | WP_066045384.1 | -
SO4t4 2 | 2 Sodium [extracellular space] + Sulfate [extracellular space] → 2 Sodium [cytosol] + Sulfate [cytosol] | several | - | WP_066045676.1 | -
Thiamine transport in via proton symport | H+ [extracellular space] + Thiamin [extracellular space] → H+ [cytosol] + Thiamin [cytosol] | several | - | - | -
Xanthosine transport in via proton symport | H+ [extracellular space] + Xanthosine [extracellular space] ⇌ H+ [cytosol] + Xanthosine [cytosol] | several | - | - | -